AGORA2 Yersinia pseudotuberculosis PB1: Sulfur metabolism
Organism: Yersinia pseudotuberculosis PB1
12 reactions and 24 genes.

1. S-Alkyl-L-cysteine S-oxide alkyl-sulfenate-lyase (ACOASL)
   S-Alkyl-L-cysteine S-oxide ⇌ 2-aminoacrylic acid + Alkyl sulfenate  (cytosol)
   Genes: metC [WP_002212172.1] or metC [WP_002215044.1] or BZ16_RS11190 or BZ16_RS14675 or BZ16_RS19970 or WP_011192742.1

2. thiol-containing-reductant:hydroperoxide oxidoreductase (H2O2OR)
   2 Aryl thiol + Hydroperoxide ⇌ H2O + alcohol + Oxidized thiol-containing reductant (R-S-S-R)  (cytosol)
   Genes: EL213_RS15650 [WP_002208675.1] or bcp [WP_011192766.1]

3. 2-mercaptoethanesulfonate,acetoacetate:NADP+ oxidoreductase (MESAAOR)
   Acetoacetate + Coenzyme M + NADP+ ⇌ CO2 + NADPH + 2-(2-Oxopropylthio)ethanesulfonate  (cytosol)
   Genes: trxB [WP_002211341.1]

4. S-Methyl-3-phospho-1-thio-D-glycerate phosphohydrolase (MPTGPH)
   H2O + S-Methyl-3-phospho-1-thio-D-glycerate ⇌ H+ + S-Methyl-1-thio-D-glycerate + phosphate  (cytosol)
   Genes: EL213_RS01085 [WP_011193233.1] or BZ16_RS16775

5. Sulfate adenyltransferase (SADT2), EC 2.7.7.4
   ATP + GTP + H2O + sulfate → 5-adenylyl sulfate(2-) + GDP + phosphate + Diphosphate  (cytosol)
   Genes: BZ16_RS01065 and (BZ16_RS01060 or cysD [WP_002209386.1])

6. Taurine dioxygenase (TAUDO), EC 1.14.11.17
   2-Oxoglutarate + O2 + Taurine → Aminoacetaldehyde + CO2 + H+ + Sulfite + Succinate  (cytosol)
   Genes: BZ16_RS16645

7. sulfite reductase (NADPH2) (SULRi), EC 1.8.1.2
   5 H+ + 3 NADPH + Sulfite → 3 H2O + Hydrogen sulfide + 3 NADP+  (cytosol)
   Genes: 502801.6.848_15.peg or 502801.6.849_14.peg

8. Thiosulfate thiol sulfurtransferase (TSULST)
   2 Reduced glutathione + thiosulfate(2-) ⇌ Oxidized glutathione + Hydrogen sulfide + Sulfite  (cytosol)
   Genes: sufS [WP_011192533.1] or BZ16_RS07730 or WP_012413461.1

9. Thiosulfate Sulfurtransferase (THSFST), EC 2.8.1.1
   hydrogen cyanide + thiosulfate(2-) ⇌ H+ + Sulfite + thiocyanate  (cytosol)
   Genes: BZ16_RS16945

10. FMN-dependent monooxygenase taurine (TFMO2)
   Reduced FMN + O2 + Taurine → Aminoacetaldehyde + FMN + H2O + H+ + Sulfite  (cytosol)
   Genes: BZ16_RS16050 or ssuD [WP_011193183.1]

11. AMP,sulfite:thioredoxin-disulfide oxidoreductase(adenosine-5-phosphosulfate-forming) (PAAMOR), EC 1.8.4.10
   H2O + Phosphoadenosine phosphosulfate + Reduced thioredoxin → AMP + 2 H+ + phosphate + Sulfite + Oxidized thioredoxin  (cytosol)
   Genes: unknown gene and BZ16_RS01035

12. Thioredoxin reductase (EC 1.8.1.9) (TRDRr)
   H+ + NADPH + Oxidized thioredoxin ⇌ NADP+ + Reduced thioredoxin  (cytosol)
   Genes: BZ16_RS04625